Coproplasma_stercoravium_corn_gapFilled_adapted (ParkinsonLab/Chicken_microbiome): L-proline biosynthesis I
Organism: an organism or community that the file does not name
3 reactions and 2 genes.

1. ATP:L-glutamate 5-phosphotransferase (rxn00179_c0), EC 2.7.2.11
   ATP + L-Glutamate ⇌ ADP + L-Glutamyl 5-phosphate  (cytosol)
   Genes: k141_298_2174_1404
   KEGG R00239; MetaNetX MNXR100277

2. L-glutamate-5-semialdehyde:NADP+ 5-oxidoreductase (phosphorylating) (rxn02373_c0), EC 1.2.1.41
   H+ + NADPH + L-Glutamyl 5-phosphate → Phosphate + NADP + L-Glutamate5-semialdehyde  (cytosol)
   Genes: k141_298_1401_145
   KEGG R03313; MetaNetX MNXR99896

3. (S)-4-Amino-5-oxopentanoate:NADP+ 5-oxidoreductase (rxn02990_c0), EC 1.2.1.41
   NADPH + L-Glutamyl 1-phosphate → Phosphate + NADP + L-Glutamate1-semialdehyde  (cytosol)
   Genes: k141_298_1401_145